One subsystem of NL_bin_38_pep (JianfengLiu1/Biohydrogen_GEMs_iMeta), a genome-scale metabolic model of an organism or community that the file does not name: 5 reactions and 2 genes.
The model file names no subsystems; reactions are grouped by the subsystem or pathway that their identifiers have in BiGG, VMH, KEGG or MetaCyc, so a group may be only a fragment of its pathway.

1. CELBt2
   Cellobiose [extracellular space] + H+ [extracellular space] → Cellobiose [cytosol] + H+ [cytosol]
   Genes: NL_bin_38_GM000164

2. GALt2_3
   Beta D-Galactose [extracellular space] + H+ [extracellular space] → Beta D-Galactose [cytosol] + H+ [cytosol]
   Genes: NL_bin_38_GM000164

3. GLCAt2
   Alpha D-glucose [extracellular space] + H+ [extracellular space] → Alpha D-glucose [cytosol] + H+ [cytosol]
   Genes: NL_bin_38_GM000164

4. D sorbitol transport in via proton symport
   H+ [extracellular space] + D-Sorbitol [extracellular space] → H+ [cytosol] + D-Sorbitol [cytosol]
   Genes: NL_bin_38_GM000164

5. Major Facilitator(MFS) TCDB:2.A.1.14.6
   Sodium [extracellular space] + Phosphate [extracellular space] → Sodium [cytosol] + Phosphate [cytosol]
   Genes: NL_bin_38_GM000777

Subsystem: Secondary transporters